One subsystem of tutorialUniversalDb (SBRG/MetPath), a genome-scale metabolic model of Escherichia coli str. K-12 substr. MG1655: 12 reactions and 15 genes.

- D-Glucose 6-phosphate + NADP+ <=> 6-phospho-D-glucono-1,5-lactone + H+ + NADPH in the cytosol. Glucose 6-phosphate dehydrogenase (EC 1.1.1.363, 1.1.1.49), encoded by zwf.
- 6-phospho-D-glucono-1,5-lactone + H2O => 6-Phospho-D-gluconate + H+ in the cytosol. 6-phosphogluconolactonase (EC 3.1.1.31), encoded by pgl.
- 6-Phospho-D-gluconate => 2-Dehydro-3-deoxy-D-gluconate 6-phosphate + H2O in the cytosol. 6-phosphogluconate dehydratase (EC 4.2.1.12), encoded by edd.
- 2-Dehydro-3-deoxy-D-gluconate 6-phosphate => Glyceraldehyde 3-phosphate + Pyruvate in the cytosol. 2-dehydro-3-deoxy-phosphogluconate aldolase (EC 4.1.2.14, 4.1.2.55), encoded by eda.
- Glyceraldehyde 3-phosphate + Sedoheptulose 7-phosphate <=> D-Erythrose 4-phosphate + D-Fructose 6-phosphate in the cytosol. Transaldolase (EC 2.2.1.2), encoded by talA or talB.
- Sedoheptulose 1,7-bisphosphate <=> Dihydroxyacetone phosphate + D-Erythrose 4-phosphate in the cytosol. Sedoheptulose 1,7-bisphosphate D-glyceraldehyde-3-phosphate-lyase (EC 4.1.2, 4.1.2.13), encoded by fbaA.
- D-Erythrose 4-phosphate + D-Xylulose 5-phosphate <=> D-Fructose 6-phosphate + Glyceraldehyde 3-phosphate in the cytosol. Transketolase (EC 2.2.1.1), encoded by tktA or tktB.
- Alpha-D-Ribose 5-phosphate + D-Xylulose 5-phosphate <=> Glyceraldehyde 3-phosphate + Sedoheptulose 7-phosphate in the cytosol. Transketolase (EC 2.2.1.1), encoded by tktA or tktB.
- ATP + Sedoheptulose 7-phosphate => ADP + H+ + Sedoheptulose 1,7-bisphosphate in the cytosol. Phosphofructokinase (s7p) (EC 2.7.1, 2.7.1.11), encoded by pfkA.
- 6-Phospho-D-gluconate + NADP+ => CO2 + NADPH + D-Ribulose 5-phosphate in the cytosol. Phosphogluconate dehydrogenase (EC 1.1.1.351, 1.1.1.44), encoded by gnd.
- D-Ribulose 5-phosphate <=> D-Xylulose 5-phosphate in the cytosol. Ribulose 5-phosphate 3-epimerase (EC 5.1.3.1), encoded by sgcE or rpe.
- Alpha-D-Ribose 5-phosphate <=> D-Ribulose 5-phosphate in the cytosol. Ribose-5-phosphate isomerase (EC 5.3.1.6), encoded by rpiA or rpiB.

Genes: eda, edd, fbaA, zwf, gnd, pfkA, pgl, sgcE, rpe, rpiA, rpiB, talA, talB, tktA, tktB

Subsystem: Pentose Phosphate Pathway